A KEGG organism pathway
Organism: Streptococcus mutans GS-5 (serotype c) (Prokaryotes > Bacteria > Bacilli > Streptococcus)
Projected from a reference pathway through KEGG orthologs, so not all of it need apply to this organism.

Genes
* SMUGS5_01975: ABC transporter amino acid binding protein [K02424]
* SMUGS5_05400: putative ABC transporter, amino acid binding protein [K02424]
* SMUGS5_08685: amino acid binding protein [K02424]
* SMUGS5_03635: RNA polymerase sigma factor RpoD [K03086]

The pathway described above: Flagellar assembly - Streptococcus mutans GS-5 (serotype c)
KEGG pathway smut02040
Class: Cellular Processes > Cell motility
